Cardiolipin Biosynthesis CL(8:0/16:0/i-17:0/i-24:0) (SMP0684527)

Organism: Rattus norvegicus
Category: Metabolite Pathway / Metabolic
Propagated by homology from SMP0234567

Summary
Cardiolipin (CL) is an important component of the inner mitochondrial membrane where it constitutes about 20% of the total lipid composition. It is essential for the optimal function of numerous enzymes that are involved in mitochondrial energy metabolism (Wikipedia). Cardiolipin biosynthesis occurs mainly in the mitochondria, but there also exists an alternative synthesis route for CDP-diacylglycerol that takes place in the endoplasmic reticulum. This second route may supplement this pathway. All membrane-localized enzymes are coloured dark green in the image. First, dihydroxyacetone phosphate (or glycerone phosphate) from glycolysis is used by the cytosolic enzyme glycerol-3-phosphate dehydrogenase [NAD(+)] to synthesize sn-glycerol 3-phosphate. Second, the mitochondrial outer membrane enzyme glycerol-3-phosphate acyltransferase esterifies an acyl-group to the sn-1 position of sn-glycerol 3-phosphate to form 1-acyl-sn-glycerol 3-phosphate (lysophosphatidic acid or LPA). Third, the enzyme 1-acyl-sn-glycerol-3-phosphate acyltransferase converts LPA into phosphatidic acid (PA or 1,2-diacyl-sn-glycerol 3-phosphate) by esterifying an acyl-group to the sn-2 position of the glycerol backbone. PA is then transferred to the inner mitochondrial membrane to continue cardiolipin synthesis. Fourth, magnesium-dependent phosphatidate cytidylyltransferase catalyzes the conversion of PA into CDP-diacylglycerol. Fifth, CDP-diacylglycerol--glycerol-3-phosphate 3-phosphatidyltransferase synthesizes phosphatidylglycerophosphate (PGP). Sixth, phosphatidylglycerophosphatase and protein-tyrosine phosphatase dephosphorylates PGP to form phosphatidylglycerol (PG). Last, cardiolipin synthase catalyzes the synthesis of cardiolipin by transferring a phosphatidyl group from a second CDP-diacylglycerol to PG. It requires a divalent metal cation cofactor.

References
PMID 15057822, PMID 22673903, PMID 15489334, PMID 15632090